One subsystem of P1_G9 (Mvgnu/glyclact), a genome-scale metabolic model of an organism or community that the file does not name: 3 reactions and 1 gene.
The model file names no subsystems; reactions are grouped by the subsystem or pathway that their identifiers have in BiGG, VMH, KEGG or MetaCyc, so a group may be only a fragment of its pathway.

- Adenosyl cobinamide + GTP <=> Adenosyl cobinamide phosphate + GDP + H+ in the cytosol. GDOCBIK, no gene assigned.
- S-Adenosyl-L-methionine + 7 H+ + Uroporphyrinogen III => S-Adenosyl-L-homocysteine + Precorrin-1 in the cytosol. SAMU3, encoded by IAELPNJJ_00786.
- S-Adenosyl-L-methionine + Precorrin-1 => S-Adenosyl-L-homocysteine + Dihydrosirohydrochlorin + 8 H+ in the cytosol. ALMPC, encoded by IAELPNJJ_00786.

Subsystem: Vitamin B12 and protoheme metabolism